Organism: Mus musculus
Category: Metabolic
Propagated by homology from PW022298

## Description
A triglyceride (TG, triacylglycerol, TAG, or triacylglyceride) is an ester derived from glycerol and three fatty acids. Triglycerides are the main constituents of body fat in humans and other animals, as well as vegetable fat. They are also present in the blood to enable the bidirectional transference of adipose fat and blood glucose from the liver, and are a major component of human skin oils. (Wikipedia) De novo biosynthesis of triglycerides is also known as the phosphatidic acid pathway, and it is mainly associated with the liver and adipose tissue. All membrane-localized enzymes are coloured dark green in the image. First, dihydroxyacetone phosphate (or glycerone phosphate) from glycolysis is used by the cytosolic enzyme glycerol-3-phosphate dehydrogenase [NAD(+)] to synthesize sn-glycerol 3-phosphate. Second, the mitochondrial outer membrane enzyme glycerol-3-phosphate acyltransferase esterifies an acyl-group to the sn-1 position of sn-glycerol 3-phosphate to form 1-acyl-sn-glycerol 3-phosphate (lysophosphatidic acid or LPA). The next three steps are localized to the endoplasmic reticulum membrane. The enzyme 1-acyl-sn-glycerol-3-phosphate acyltransferase converts LPA into phosphatidic acid (1,2-diacyl-sn-glycerol 3-phosphate) by esterifying an acyl-group to the sn-2 position of the glycerol backbone. Next, magnesium-dependent phosphatidate phosphatase catalyzes the conversion of phosphatidic acid into diacylglycerol. Last, the enzyme diacylglycerol O-acyltransferase synthesizes triacylglycerol from diacylglycerol and a fatty acyl-CoA.

## Reactions among these elements
1. Dihydroxyacetone phosphate + NADH => Glycerol 3-phosphate + NAD; enzyme: Glycerol-3-phosphate dehydrogenase [NAD(+)], cytoplasmic (Gpd1)
2. Palmitoleyl-CoA + Glycerol 3-phosphate => Coenzyme A + LysoPA(16:1(9Z)/0:0); enzyme: Glycerol-3-phosphate acyltransferase (Gpam), glycerol-3-phosphate acyltransferase
3. LysoPA(16:1(9Z)/0:0) + Nervonoyl-CoA => Coenzyme A + PA(16:1(9Z)/24:1(15Z)); enzyme: 1-Acyl-sn-glycerol-3-phosphate acyltransferase (Agpat2)
4. PA(16:1(9Z)/24:1(15Z)) + Water => DG(16:1(9Z)/24:1(15Z)/0:0) + Phosphate; enzyme: Phosphatidate phosphatase (Lpin1)
5. DG(16:1(9Z)/24:1(15Z)/0:0) + cis-Vaccenoyl-CoA => TG(16:1(9Z)/24:1(15Z)/18:1(11Z)) + Coenzyme A; enzyme: Diacylglycerol O-acyltransferase

## Proteins
Glycerol-3-phosphate dehydrogenase [NAD(+)], cytoplasmic (Gpd1, P13707); Glycerol-3-phosphate dehydrogenase [NAD(+)], cytoplasmic (Gpd1, Q5DTS5); Glycerol-3-phosphate acyltransferase; 1-acyl-sn-glycerol-3-phosphate acyltransferase

## Genes in the diagram
Gpam, Agpat1, Lpin1, Dgat1

## Metabolites
cis-Vaccenoyl-CoA; Coenzyme A; DG(16:1(9Z)/24:1(15Z)/0:0); Dihydroxyacetone phosphate; Glycerol 3-phosphate; Hydrogen Ion; LysoPA(16:1(9Z)/0:0); NAD; NADH; Nervonoyl-CoA; PA(16:1(9Z)/24:1(15Z)); Palmitoleyl-CoA; Phosphate; TG(16:1(9Z)/24:1(15Z)/18:1(11Z)); Water

Pathway: De Novo Triacylglycerol Biosynthesis TG(16:1(9Z)/24:1(15Z)/18:1(11Z)) (PW137055)